A KEGG organism pathway
Organism: Synechocystis sp. LKSZ1 (Prokaryotes > Bacteria > Cyanobacteriota > Synechocystis)
Genes are placed on KEGG's reference pathway by orthology. The organism may not use every step.
Only part of this genome's gene assignments is listed here.

## Genes
- apcA (OLK001_06960): allophycocyanin alpha subunit [K02092]
- apcB (OLK001_06970): allophycocyanin beta subunit [K02093]
- apcF (OLK001_32550): phycobilisome core component [K02097]
- cpcA (OLK001_29310): phycocyanin alpha chain [K02284]
- cpcB (OLK001_29300): phycocyanin beta chain [K02285]
- cpcC1_1 (OLK001_29320): phycocyanin-associated rod linker protein [K02286]
- cpcC1_2 (OLK001_29330): phycocyanin-associated rod linker protein [K02286]
- cpcD (OLK001_29340): phycocyanin-associated, rod [K02287]
- cpcG1 (OLK001_32280): phycobilisome rod-core linker protein [K02290]

This pathway is Photosynthesis - antenna proteins - Synechocystis sp. LKSZ1.
KEGG pathway syns00196
Class: Metabolism > Energy metabolism

The chlorophyll-binding subunits of photosystems I and II are internal antenna light-harvesting proteins of oxygenic photosynthesis. The antenna proteins that exist in phycobilisomes in cyanobacteria and light-harvesting chlorophyll protein complexes in green plants act as peripheral antenna systems, enabling more efficient absorption of light energy.
